A KEGG organism pathway
Organism: Sulfitobacter sp. DSM 110093 (Prokaryotes > Bacteria > Alphaproteobacteria > Rhodobacterales)
The steps and any description are KEGG's general ones. This genome's genes are matched to them by orthology.
Only part of this genome's gene assignments is listed here.

## Genes
secG (DSM110093_01044): preprotein translocase subunit SecG [K03075]

The pathway described above: Protein export - Sulfitobacter sp. DSM 110093
KEGG pathway sulm03060
Class: Genetic Information Processing > Folding, sorting and degradation

The protein export is the active transport of proteins from the cytoplasm to the exterior of the cell, or to the periplasmic compartment in Gram-negative bacteria. The sec dependent pathway is the general protein export system that transports newly synthesized proteins into or across the cell membrane. The translocation channel is formed from a conserved trimeric membrane protein complex, called the Sec61/SecY complex. The twin-arginine translocation (Tat) pathway is another protein transport system that transports folded proteins in bacteria, archaea, and chloroplasts. Many Tat systems comprise three functionally different membrane proteins, TatA, TatB, and TatC, but TatA and TatE seem to have overlapping functions, with TatA having by far the more important role.
